Lactobacillus casei 21/1 (Tjmoutinho/Lactobacillus): Histidine metabolism
Organism: Lacticaseibacillus casei 21/1
15 reactions and 15 genes.
The model file names no subsystems; reactions are grouped by the subsystem or pathway that their identifiers have in BiGG, VMH, KEGG or MetaCyc, so a group may be only a fragment of its pathway.

1. 5-Amino-2-oxopentanoate:2-oxoglutarate aminotransferase, EC 2.6.1.9
   2-Oxoglutarate + L-histidinol-phosphate <=> L-Glutamate + imidazole acetol-phosphate  (cytosol)
   Genes: 1051651_._3_._peg_._2058 or 1051651_._3_._peg_._2068

2. N-Formyl-L-glutamate amidohydrolase, EC 3.5.1.68
   H2O + N-Formyl-L-glutamate <=> L-Glutamate + Formate  (cytosol)
   Genes: 1051651_._3_._peg_._1554

3. N-Formimino-L-glutamate formiminohydrolase, EC 3.5.3.8
   L-Glutamate + Formamide => H2O + N-Formimino-L-glutamate  (cytosol)
   Genes: 1051651_._3_._peg_._1769

4. 5-Formiminotetrahydrofolate:L-glutamate N-formiminotransferase, EC 2.1.2.5
   L-Glutamate + 5-Formiminotetrahydrofolate <=> Tetrahydrofolate + N-Formimino-L-glutamate  (cytosol)
   Genes: 1051651_._3_._peg_._1637

5. N-Formyl-L-aspartate amidohydrolase, EC 3.5.1.15, 3.5.1.8
   H2O + N-Formyl-L-aspartate <=> L-Aspartate + Formate  (cytosol)
   Genes: 1051651_._3_._peg_._2950

6. 1-(5-phospho-D-ribosyl)-ATP:diphosphate phospho-alpha-D-ribosyl-transferase, EC 2.4.2.17
   ATP + PRPP => PPi + H+ + Phosphoribosyl-ATP  (cytosol)
   Genes: 1051651_._3_._peg_._2067

7. Phosphoribosyl-ATP pyrophosphohydrolase, EC 3.6.1.31
   H2O + Phosphoribosyl-ATP => PPi + 2 H+ + Phosphoribosyl-AMP  (cytosol)
   Genes: 1051651_._3_._peg_._2059 and 1051651_._3_._peg_._2060

8. 1-(5-phospho-D-ribosyl)-AMP 1,6-hydrolase, EC 3.5.4.19
   H2O + Phosphoribosyl-AMP <=> phosphoribosylformiminoaicar-phosphate  (cytosol)
   Genes: 1051651_._3_._peg_._2059 and 1051651_._3_._peg_._2060

9. N-(5'-Phospho-D-ribosylformimino)-5-amino-1- (5''-phospho-D-ribosyl)-4-imidazolecarboxamide ketol-isomerase, EC 5.3.1.16
   H+ + phosphoribosylformiminoaicar-phosphate <=> phosphoribulosylformimino-AICAR-phosphate  (cytosol)
   Genes: 1051651_._3_._peg_._2062

10. Imidazole-glycerol-3-phosphate synthase, EC 2.4.2.-, 4.1.3.-, 4.3.2.10
   L-Glutamine + phosphoribulosylformimino-AICAR-phosphate => L-Glutamate + 2 H+ + D-erythro-imidazol-glycerol-phosphate + AICAR  (cytosol)
   Genes: 1051651_._3_._peg_._2061

11. D-erythro-1-(Imidazol-4-yl)glycerol 3-phosphate hydro-lyase, EC 4.2.1.19
   D-erythro-imidazol-glycerol-phosphate => H2O + imidazole acetol-phosphate  (cytosol)
   Genes: 1051651_._3_._peg_._2064

12. L-Histidinol-phosphate phosphohydrolase, EC 3.1.3.15
   H2O + L-histidinol-phosphate => Phosphate + L-Histidinol  (cytosol)
   Genes: 1051651_._3_._peg_._1245

13. L-Histidinol:NAD+ oxidoreductase, EC 1.1.1.23
   NAD + L-Histidinol <=> NADH + H+ + L-Histidinal  (cytosol)
   Genes: 1051651_._3_._peg_._2065 or 1051651_._3_._peg_._2065

14. L-Histidinal:NAD+ oxidoreductase, EC 1.1.1.23
   H2O + NAD + L-Histidinal => NADH + 2 H+ + L-Histidine  (cytosol)
   Genes: 1051651_._3_._peg_._2065 or 1051651_._3_._peg_._2065

15. beta-Alanyl-N(pai)-methyl-L-histidine hydrolase, EC 3.4.13.20, 3.4.13.5
   H2O + Anserine <=> beta-Alanine + 1-Methylhistidine  (cytosol)
   Genes: 1051651_._3_._peg_._828

Genes: 1051651_._3_._peg_._2058, 1051651_._3_._peg_._2068, 1051651_._3_._peg_._2067, 1051651_._3_._peg_._1245, 1051651_._3_._peg_._2065, 1051651_._3_._peg_._1554, 1051651_._3_._peg_._2059, 1051651_._3_._peg_._2060, 1051651_._3_._peg_._828, 1051651_._3_._peg_._2062, 1051651_._3_._peg_._2950, 1051651_._3_._peg_._2061, 1051651_._3_._peg_._1769, 1051651_._3_._peg_._2064, 1051651_._3_._peg_._1637